AGORA 1.03 Clostridium scindens ATCC 35704: CoA synthesis
Organism: Clostridium scindens ATCC 35704
8 reactions and 5 genes.

reaction | equation | compartment | EC | gene rule | PMID
acyl-carrier protein synthase | apoprotein + CoA → acyl carrier protein + H+ + adenosine 3,5-bismonophosphate(4-) | cytosol | 2.7.8.7 | - | -
2 dehydropantoate 2 reductase | 2-Dehydropantoate + H+ + NADPH ⇌ NADP+ + (R)-Pantoate | cytosol | - | 411468.9.peg.1089 | -
Pantothenate Kinase | ATP + (R)-Pantothenate → D-4-Phosphopantothenate + ADP + H+ | cytosol | 2.7.1.33 | 411468.9.peg.1611 | -
Phosphopantothenate-Cysteine Ligase | D-4-Phosphopantothenate + ATP + L-cysteine → N-((R)-4-Phosphopantothenoyl)-L-cysteine + AMP + H+ + Diphosphate | cytosol | 6.3.2, 6.3.2.5 | 411468.9.peg.3080 | -
Phosphopantothenoylcysteine Decarboxylase | N-((R)-4-Phosphopantothenoyl)-L-cysteine + H+ → CO2 + Pantetheine 4-phosphate | cytosol | 4.1.1.36 | 411468.9.peg.3080 | -
Phosphopantetheine Adenylyltransferase (Ec 2.7.7.3) | ATP + H+ + Pantetheine 4-phosphate → Dephospho-CoA + Diphosphate | cytosol | - | 411468.9.peg.1148 | -
Dephospho Coenzyme A Kinase | ATP + Dephospho-CoA → ADP + CoA + H+ | cytosol | 2.7.1.24 | 411468.9.peg.1327 | -
(R)-4-Phosphopantothenate:L-Cysteine Ligase Ec:6.3.2.5 | D-4-Phosphopantothenate + CTP + L-cysteine → N-((R)-4-Phosphopantothenoyl)-L-cysteine + CMP + H+ + Diphosphate | cytosol | - | 411468.9.peg.3080 | -